Microbial metabolism in diverse environments - Caulobacter mirabilis (part 2 of 2)
KEGG pathway cmb01120
Organism: Caulobacter mirabilis (Prokaryotes > Bacteria > Alphaproteobacteria > Caulobacter)
Genes are placed on KEGG's reference pathway by orthology. The organism may not use every step.

Further reactions:
- Adipyl-CoA <=> 5-Carboxy-2-pentenoyl-CoA. Adipyl-CoA + FAD <=> 5-Carboxy-2-pentenoyl-CoA + FADH2 (R06943, EC 1.3.99.-). Catalysed by acyl-CoA dehydrogenase: CSW64_15670.
- L-Glutamate <=> L-Glutamine. 2 L-Glutamate + NADP+ <=> L-Glutamine + 2-Oxoglutarate + NADPH + H+ (R00114, EC 1.4.1.13). Catalysed by glutamate synthase (NADPH) large chain: CSW64_21590; glutamate synthase (NADPH) small chain: CSW64_21580.
- L-Glutamate <=> 2-Oxoglutarate. L-Glutamate + NAD+ + H2O <=> 2-Oxoglutarate + Ammonia + NADH + H+ (R00243, EC 1.4.1.2). Catalysed by glutamate dehydrogenase: CSW64_20950.
- 2-Oxoglutarate <=> Succinyl-CoA. 2-Oxoglutarate + CoA + NAD+ <=> Succinyl-CoA + CO2 + NADH + H+ (R08549, EC 1.2.1.105). Catalysed by 2-oxoglutarate dehydrogenase E1 component: sucA (CSW64_19980); dihydrolipoyl dehydrogenase: lpdA, CSW64_20010; 2-oxoglutarate dehydrogenase E2 component (dihydrolipoamide succinyltransferase): CSW64_19985.
- L-Glutamate <=> L-Glutamyl-tRNA(Glu). tRNA(Glu) + L-Glutamate + ATP <=> L-Glutamyl-tRNA(Glu) + Diphosphate + AMP (R05578, EC 6.1.1.17). Catalysed by glutamyl-tRNA synthetase: CSW64_08780, CSW64_10745.
- (S)-4-Amino-5-oxopentanoate <=> 5-Aminolevulinate. 5-Aminolevulinate <=> (S)-4-Amino-5-oxopentanoate (R02272, EC 5.4.3.8). Catalysed by glutamate-1-semialdehyde 2,1-aminomutase: CSW64_01125.
- 5-Aminolevulinate <=> Porphobilinogen. 2 5-Aminolevulinate <=> Porphobilinogen + 2 H2O (R00036, EC 4.2.1.24). Catalysed by porphobilinogen synthase: CSW64_10235.
- Porphobilinogen <=> Hydroxymethylbilane. 4 Porphobilinogen + H2O <=> Hydroxymethylbilane + 4 Ammonia (R00084, EC 2.5.1.61). Catalysed by hydroxymethylbilane synthase: CSW64_00575.
- Hydroxymethylbilane <=> Uroporphyrinogen III. Hydroxymethylbilane <=> Uroporphyrinogen III + H2O (R03165, EC 4.2.1.75). Catalysed by uroporphyrinogen-III synthase: CSW64_00570.
- Uroporphyrinogen III <=> Precorrin 2. 2 S-Adenosyl-L-methionine + Uroporphyrinogen III <=> 2 S-Adenosyl-L-homocysteine + Precorrin 2 (R03194, EC 2.1.1.107). Catalysed by uroporphyrin-III C-methyltransferase / precorrin-2 dehydrogenase / sirohydrochlorin ferrochelatase: CSW64_01060; uroporphyrin-III C-methyltransferase: cobA (CSW64_08055).
- Precorrin 2 <=> Sirohydrochlorin. Precorrin 2 + NAD+ <=> Sirohydrochlorin + NADH + H+ (R03947, EC 1.3.1.76). Catalysed by uroporphyrin-III C-methyltransferase / precorrin-2 dehydrogenase / sirohydrochlorin ferrochelatase: CSW64_01060.
- Isocitrate <=> Glyoxylate. Isocitrate <=> Succinate + Glyoxylate (R00479, EC 4.1.3.1). Catalysed by isocitrate/methylisocitrate lyase: CSW64_13355.
- Isocitrate <=> 2-Oxoglutarate. Isocitrate + NAD+ <=> 2-Oxoglutarate + CO2 + NADH + H+ (R00709, EC 1.1.1.41). Catalysed by isocitrate dehydrogenase (NAD+): CSW64_13430.
- 3-Phospho-D-glycerate <=> 3-Phosphonooxypyruvate. 3-Phospho-D-glycerate + NAD+ <=> 3-Phosphonooxypyruvate + NADH + H+ (R01513, EC 1.1.1.95). Catalysed by D-3-phosphoglycerate dehydrogenase / 2-oxoglutarate reductase: CSW64_02605.
- D-Ribose 5-phosphate <=> 5-Phospho-alpha-D-ribose 1-diphosphate. ATP + D-Ribose 5-phosphate <=> AMP + 5-Phospho-alpha-D-ribose 1-diphosphate (R01049, EC 2.7.6.1). Catalysed by ribose-phosphate pyrophosphokinase: CSW64_04875.
- D-Lysine <=> 6-Amino-2-oxohexanoate. D-Lysine + 2-Oxo acid <=> 6-Amino-2-oxohexanoate + D-Amino acid (R02851, EC 2.6.1.21). Catalysed by D-alanine transaminase: CSW64_11470.
- L-Serine <=> O-Acetyl-L-serine. L-Serine + Acetyl-CoA <=> O-Acetyl-L-serine + CoA (R00586, EC 2.3.1.30). Catalysed by serine O-acetyltransferase: cysE (CSW64_06500).
- Hydrogen sulfide + O-Acetyl-L-serine <=> Acetate + L-Cysteine. O-Acetyl-L-serine + Hydrogen sulfide <=> L-Cysteine + Acetate (R00897, EC 2.5.1.47). Catalysed by cysteine synthase: cysK (CSW64_01545), CSW64_10575.
- L-Serine <=> 5,10-Methylenetetrahydromethanopterin. L-Serine + 5,6,7,8-Tetrahydromethanopterin <=> 5,10-Methylenetetrahydromethanopterin + Glycine + H2O (R09099, EC 2.1.2.1). Catalysed by glycine hydroxymethyltransferase: glyA.
- 2-Phospho-D-glycerate <=> 3-Phospho-D-glycerate (R01518, EC 5.4.2.11). Catalysed by 2,3-bisphosphoglycerate-dependent phosphoglycerate mutase: CSW64_16945.
- alpha-D-Glucose 6-phosphate <=> beta-D-Fructose 6-phosphate (R02740, EC 5.3.1.9). Catalysed by glucose-6-phosphate isomerase: CSW64_01945.
- Homogentisate <=> 4-Maleylacetoacetate. Homogentisate + Oxygen <=> 4-Maleylacetoacetate (R02519, EC 1.13.11.5). Catalysed by homogentisate 1,2-dioxygenase: CSW64_07305.
- 4-Maleylacetoacetate <=> 4-Fumarylacetoacetate (R03181, EC 5.2.1.2). Catalysed by maleylacetoacetate isomerase: maiA (CSW64_01175).
- 3-Fumarylpyruvate <=> Fumarate + Pyruvate. 3-Fumarylpyruvate + H2O <=> Fumarate + Pyruvate (R01085, EC 3.7.1.20). Catalysed by fumarylpyruvate hydrolase: CSW64_01180.
- 4-Hydroxybenzoate <=> Phenol. 4-Hydroxybenzoate <=> Phenol + CO2 (R01238, EC 4.1.1.61). Catalysed by flavin prenyltransferase: CSW64_03015.
- 3,4-Dihydroxybenzoate <=> 3-Carboxy-cis,cis-muconate. 3,4-Dihydroxybenzoate + Oxygen <=> 3-Carboxy-cis,cis-muconate (R01631, EC 1.13.11.3). Catalysed by protocatechuate 3,4-dioxygenase, beta subunit: CSW64_06180.
- S-(Hydroxymethyl)glutathione <=> S-Formylglutathione. S-(Hydroxymethyl)glutathione + NAD+ <=> S-Formylglutathione + NADH + H+ (R06983, EC 1.1.1.284). Catalysed by S-(hydroxymethyl)glutathione dehydrogenase / alcohol dehydrogenase: CSW64_03820, CSW64_06135.
- S-Formylglutathione <=> Formate. S-Formylglutathione + H2O <=> Formate + Glutathione (R00527, EC 3.1.2.12). Catalysed by S-formylglutathione hydrolase: fghA (CSW64_06145).
- L-Aspartate 4-semialdehyde <=> (2S,4S)-4-Hydroxy-2,3,4,5-tetrahydrodipicolinate. L-Aspartate 4-semialdehyde + Pyruvate <=> (2S,4S)-4-Hydroxy-2,3,4,5-tetrahydrodipicolinate + H2O (R10147, EC 4.3.3.7). Catalysed by 4-hydroxy-tetrahydrodipicolinate synthase: CSW64_10035, CSW64_10755.
- 3-Hydroxypimeloyl-CoA <=> 3-Oxopimeloyl-CoA. 3-Hydroxypimeloyl-CoA + NAD+ <=> 3-Oxopimeloyl-CoA + NADH + H+ (R05305, EC 1.1.1.35). Catalysed by 3-hydroxyacyl-CoA dehydrogenase / enoyl-CoA hydratase / 3-hydroxybutyryl-CoA epimerase: CSW64_01525; 3-hydroxyacyl-CoA dehydrogenase: CSW64_05300.
- Ammonia <=> L-Glutamine. ATP + L-Glutamate + Ammonia <=> ADP + Orthophosphate + L-Glutamine (R00253, EC 6.3.1.2). Catalysed by glutamine synthetase: glnA (CSW64_12335).
- Acrylic acid <=> Acrylamide. Acrylic acid + Ammonia <=> Acrylamide + H2O (R05551, EC 3.5.1.4). Catalysed by amidase: CSW64_05255, CSW64_07000, CSW64_08915, CSW64_08920, CSW64_12070, CSW64_16500.
- 3'-Phosphoadenylyl sulfate <=> Adenylyl sulfate. 3'-Phosphoadenylyl sulfate + H2O <=> Adenylyl sulfate + Orthophosphate (R00508, EC 3.1.3.7). Catalysed by 3'(2'), 5'-bisphosphate nucleotidase: cysQ (CSW64_00365).
- O-Succinyl-L-homoserine + Hydrogen sulfide <=> L-Homocysteine + Succinate (R01288, EC 2.5.1.-). Catalysed by O-succinylhomoserine sulfhydrylase: metZ (CSW64_15285).
- Thiosulfate <=> Sulfite. Thiosulfate + Cyanide ion <=> Sulfite + Thiocyanate (R01931, EC 2.8.1.1). Catalysed by thiosulfate/3-mercaptopyruvate sulfurtransferase: CSW64_10570.
- D-Glucose 1-phosphate <=> UDP-glucose. UTP + D-Glucose 1-phosphate <=> Diphosphate + UDP-glucose (R00289, EC 2.7.7.9). Catalysed by UTP--glucose-1-phosphate uridylyltransferase: CSW64_17010.
- UDP-glucose <=> UDP-glucuronate. UDP-glucose + H2O + 2 NAD+ <=> UDP-glucuronate + 2 NADH + 2 H+ (R00286, EC 1.1.1.22). Catalysed by UDPglucose 6-dehydrogenase: CSW64_16965.
- O-Phospho-L-serine <=> L-Serine. O-Phospho-L-serine + H2O <=> L-Serine + Orthophosphate (R00582, EC 3.1.3.3). Catalysed by phosphoserine phosphatase: serB (CSW64_07805).
- Ethanol <=> Acetaldehyde. Ethanol + NAD+ <=> Acetaldehyde + NADH + H+ (R00754, EC 1.1.1.1). Catalysed by S-(hydroxymethyl)glutathione dehydrogenase / alcohol dehydrogenase: CSW64_03820, CSW64_06135.
- D-Fructose 1-phosphate <=> Glycerone phosphate. D-Fructose 1-phosphate <=> Glycerone phosphate + D-Glyceraldehyde (R02568, EC 4.1.2.13). Catalysed by fructose-bisphosphate aldolase, class II: CSW64_02885.
- D-Glucono-1,5-lactone <=> D-Gluconic acid. D-Glucono-1,5-lactone + H2O <=> D-Gluconic acid (R01519, EC 3.1.1.17). Catalysed by gluconolactonase: CSW64_07625, CSW64_17625.
- beta-D-Glucose <=> beta-D-Glucose 6-phosphate. ATP + beta-D-Glucose <=> ADP + beta-D-Glucose 6-phosphate (R01600, EC 2.7.1.2). Catalysed by glucokinase: CSW64_08275.
- alpha-D-Glucose <=> alpha-D-Glucose 6-phosphate. ATP + alpha-D-Glucose <=> ADP + alpha-D-Glucose 6-phosphate (R01786, EC 2.7.1.2). Catalysed by glucokinase: CSW64_08275.
- D-Glucose 1-phosphate <=> alpha-D-Glucose 6-phosphate (R00959, EC 5.4.2.2). Catalysed by phosphomannomutase / phosphoglucomutase: CSW64_16960.
- Delta4-Dafachronic acid <=> (25S)-3-Oxocholest-4-en-26-oyl-CoA. ATP + Delta4-Dafachronic acid + CoA <=> AMP + Diphosphate + (25S)-3-Oxocholest-4-en-26-oyl-CoA (R10770, EC 6.2.1.42). Catalysed by 3-oxocholest-4-en-26-oate---CoA ligase: CSW64_01995.
- (25R)-3-Oxocholest-4-en-26-oate <=> (25R)-3-Oxocholest-4-en-26-oyl-CoA. (25R)-3-Oxocholest-4-en-26-oate + ATP + CoA <=> (25R)-3-Oxocholest-4-en-26-oyl-CoA + AMP + Diphosphate (R13461, EC 6.2.1.42). Catalysed by 3-oxocholest-4-en-26-oate---CoA ligase: CSW64_01995.
- Pyridoxamine <=> Pyridoxal. Pyridoxamine + H2O + Oxygen <=> Pyridoxal + Ammonia + Hydrogen peroxide (R01710, EC 1.4.3.5). Catalysed by pyridoxamine 5'-phosphate oxidase: pdxH (CSW64_05615).
- Pyridoxine <=> Pyridoxal. Pyridoxine + Oxygen <=> Pyridoxal + Hydrogen peroxide (R01711, EC 1.4.3.5). Catalysed by pyridoxamine 5'-phosphate oxidase: pdxH.
- L-Homoserine <=> O-Phospho-L-homoserine. ATP + L-Homoserine <=> ADP + O-Phospho-L-homoserine (R01771, EC 2.7.1.39). Catalysed by homoserine kinase type II: thrB (CSW64_02140).
- O-Phospho-L-homoserine <=> L-Threonine. O-Phospho-L-homoserine + H2O <=> L-Threonine + Orthophosphate (R01466, EC 4.2.3.1). Catalysed by threonine synthase: CSW64_18510.
- L-Threonine <=> Glycine. L-Threonine <=> Glycine + Acetaldehyde (R00751, EC 4.1.2.48). Catalysed by threonine aldolase: CSW64_04005.
- L-Homoserine <=> L-Aspartate 4-semialdehyde. L-Homoserine + NAD+ <=> L-Aspartate 4-semialdehyde + NADH + H+ (R01773, EC 1.1.1.3). Catalysed by homoserine dehydrogenase: CSW64_10450.
- L-Homoserine <=> L-Aspartate 4-semialdehyde. L-Homoserine + NADP+ <=> L-Aspartate 4-semialdehyde + NADPH + H+ (R01775, EC 1.1.1.3). Catalysed by homoserine dehydrogenase: CSW64_10450.
- L-Homoserine <=> O-Succinyl-L-homoserine. Succinyl-CoA + L-Homoserine <=> CoA + O-Succinyl-L-homoserine (R01777, EC 2.3.1.46). Catalysed by homoserine O-acetyltransferase/O-succinyltransferase: CSW64_04430.
- L-Rhamnose <=> L-Rhamnulose (R02437, EC 5.3.1.14). Catalysed by L-rhamnose isomerase / sugar isomerase: rhaI (CSW64_08325).
- D-Mannonate <=> D-Fructuronate. D-Mannonate + NAD+ <=> D-Fructuronate + NADH + H+ (R02454, EC 1.1.1.57). Catalysed by fructuronate reductase: CSW64_11670.
- (4R,7R)-4-Isopropenyl-7-methyl-2-oxo-oxepanone <=> (3R)-6-Hydroxy-3-isopropenyl-heptanoate. (4R,7R)-4-Isopropenyl-7-methyl-2-oxo-oxepanone + H2O <=> (3R)-6-Hydroxy-3-isopropenyl-heptanoate (R06390, EC 3.1.1.83). Catalysed by epsilon-lactone hydrolase: CSW64_20015.
- epsilon-Caprolactone <=> 6-Hydroxyhexanoic acid. epsilon-Caprolactone + H2O <=> 6-Hydroxyhexanoic acid (R03751, EC 3.1.1.17, 3.1.1.83). Catalysed by gluconolactonase: CSW64_07625, CSW64_17625; epsilon-lactone hydrolase: CSW64_20015.
- N-Succinyl-LL-2,6-diaminoheptanedioate <=> LL-2,6-Diaminoheptanedioate. N-Succinyl-LL-2,6-diaminoheptanedioate + H2O <=> Succinate + LL-2,6-Diaminoheptanedioate (R02734, EC 3.5.1.18). Catalysed by succinyl-diaminopimelate desuccinylase: CSW64_19290.
- LL-2,6-Diaminoheptanedioate <=> meso-2,6-Diaminoheptanedioate (R02735, EC 5.1.1.7). Catalysed by diaminopimelate epimerase: CSW64_19750.
- meso-2,6-Diaminoheptanedioate <=> L-Lysine. meso-2,6-Diaminoheptanedioate <=> L-Lysine + CO2 (R00451, EC 4.1.1.20). Catalysed by diaminopimelate decarboxylase: lysA (CSW64_07205).
- D-Allose 6-phosphate <=> D-Allulose 6-phosphate (R09030, EC 5.3.1.6). Catalysed by ribose 5-phosphate isomerase B: CSW64_18325.
- 3-Hydroxy-3-(4-methylpent-3-en-1-yl)glutaryl-CoA <=> 7-Methyl-3-oxo-6-octenoyl-CoA. 3-Hydroxy-3-(4-methylpent-3-en-1-yl)glutaryl-CoA <=> 7-Methyl-3-oxo-6-octenoyl-CoA + Acetate (R08090, EC 4.1.3.4). Catalysed by hydroxymethylglutaryl-CoA lyase: CSW64_04535.
- (2E)-5-Methylhexa-2,4-dienoyl-CoA <=> 3-Hydroxy-5-methylhex-4-enoyl-CoA. (2E)-5-Methylhexa-2,4-dienoyl-CoA + H2O <=> 3-Hydroxy-5-methylhex-4-enoyl-CoA (R08093, EC 4.2.1.17). Catalysed by 3-hydroxyacyl-CoA dehydrogenase / enoyl-CoA hydratase / 3-hydroxybutyryl-CoA epimerase: CSW64_01525.
- 3-Hydroxy-5-methylhex-4-enoyl-CoA <=> 5-Methyl-3-oxo-4-hexenoyl-CoA. 3-Hydroxy-5-methylhex-4-enoyl-CoA + NAD+ <=> 5-Methyl-3-oxo-4-hexenoyl-CoA + NADH + H+ (R08094, EC 1.1.1.35). Catalysed by 3-hydroxyacyl-CoA dehydrogenase / enoyl-CoA hydratase / 3-hydroxybutyryl-CoA epimerase: CSW64_01525.
- O-Phospho-L-serine <=> 3-Phosphonooxypyruvate. O-Phospho-L-serine + 2-Oxoglutarate <=> 3-Phosphonooxypyruvate + L-Glutamate (R04173, EC 2.6.1.52). Catalysed by phosphoserine aminotransferase: CSW64_02610.
- 2,3,4,5-Tetrahydrodipicolinate <=> (2S,4S)-4-Hydroxy-2,3,4,5-tetrahydrodipicolinate. 2,3,4,5-Tetrahydrodipicolinate + NAD+ + H2O <=> (2S,4S)-4-Hydroxy-2,3,4,5-tetrahydrodipicolinate + NADH + H+ (R04198, EC 1.17.1.8). Catalysed by 4-hydroxy-tetrahydrodipicolinate reductase: CSW64_00375.
- 2,3,4,5-Tetrahydrodipicolinate <=> (2S,4S)-4-Hydroxy-2,3,4,5-tetrahydrodipicolinate. 2,3,4,5-Tetrahydrodipicolinate + NADP+ + H2O <=> (2S,4S)-4-Hydroxy-2,3,4,5-tetrahydrodipicolinate + NADPH + H+ (R04199, EC 1.17.1.8). Catalysed by 4-hydroxy-tetrahydrodipicolinate reductase: CSW64_00375.
- 3-Chloro-cis,cis-muconate <=> Protoanemonin. 3-Chloro-cis,cis-muconate <=> Protoanemonin + Hydrochloric acid + CO2 (R05390, EC 5.5.1.1). Catalysed by muconate cycloisomerase: CSW64_17465.
- Protoanemonin <=> cis-Acetylacrylate. Protoanemonin + H2O <=> cis-Acetylacrylate (R05510, EC 3.1.1.45). Catalysed by carboxymethylenebutenolidase: CSW64_00470, CSW64_00885, CSW64_04830, CSW64_04835, CSW64_06905.
- 2,3,4,5-Tetrahydrodipicolinate <=> N-Succinyl-2-L-amino-6-oxoheptanedioate. Succinyl-CoA + 2,3,4,5-Tetrahydrodipicolinate + H2O <=> CoA + N-Succinyl-2-L-amino-6-oxoheptanedioate (R04365, EC 2.3.1.117). Catalysed by 2,3,4,5-tetrahydropyridine-2,6-dicarboxylate N-succinyltransferase: dapD (CSW64_19305).
- N-Succinyl-LL-2,6-diaminoheptanedioate <=> N-Succinyl-2-L-amino-6-oxoheptanedioate. N-Succinyl-LL-2,6-diaminoheptanedioate + 2-Oxoglutarate <=> N-Succinyl-2-L-amino-6-oxoheptanedioate + L-Glutamate (R04475, EC 2.6.1.17). Catalysed by acetylornithine/N-succinyldiaminopimelate aminotransferase: CSW64_16810; N-succinyldiaminopimelate aminotransferase: CSW64_02260.
- cis-4-Carboxymethylenebut-2-en-4-olide <=> 2-Maleylacetate. cis-4-Carboxymethylenebut-2-en-4-olide + H2O <=> 2-Maleylacetate (R03893, EC 3.1.1.45). Catalysed by carboxymethylenebutenolidase: CSW64_00470, CSW64_00885, CSW64_04830, CSW64_04835, CSW64_06905.
- 1,2-Dichloroethane <=> 2-Chloroethanol. 1,2-Dichloroethane + H2O <=> 2-Chloroethanol + Hydrochloric acid (R05284, EC 3.8.1.5). Catalysed by haloalkane dehalogenase: CSW64_08225.
- Chloroacetaldehyde <=> Chloroacetic acid. Chloroacetaldehyde + NAD+ + H2O <=> Chloroacetic acid + NADH + H+ (R05286, EC 1.2.1.3). Catalysed by aldehyde dehydrogenase (NAD+): CSW64_17620.
- Chloroacetic acid <=> Glycolate. Chloroacetic acid + H2O <=> Glycolate + Hydrochloric acid (R05287, EC 3.8.1.2). Catalysed by 2-haloacid dehalogenase: CSW64_02415.
- 4-Methylmuconolactone <=> 3-Methyl-cis,cis-hexadienedioate (R05300, EC 5.5.1.1). Catalysed by muconate cycloisomerase: CSW64_17465.
- trans-1,3-Dichloropropene <=> trans-3-Chloro-2-propene-1-ol. trans-1,3-Dichloropropene + H2O <=> trans-3-Chloro-2-propene-1-ol + Hydrochloric acid (R05367, EC 3.8.1.5). Catalysed by haloalkane dehalogenase: CSW64_08225.
- trans-3-Chloro-2-propene-1-ol <=> trans-3-Chloroallyl aldehyde. trans-3-Chloro-2-propene-1-ol + NAD+ <=> trans-3-Chloroallyl aldehyde + NADH + H+ (R05233, EC 1.1.1.1). Catalysed by S-(hydroxymethyl)glutathione dehydrogenase / alcohol dehydrogenase: CSW64_03820, CSW64_06135.
- trans-3-Chloroallyl aldehyde <=> trans-3-Chloroacrylic acid. trans-3-Chloroallyl aldehyde + H2O <=> trans-3-Chloroacrylic acid + 2 H+ (R05237, EC 1.2.1.3). Catalysed by aldehyde dehydrogenase (NAD+): CSW64_17620.
- cis-1,3-Dichloropropene <=> cis-3-Chloro-2-propene-1-ol. cis-1,3-Dichloropropene + H2O <=> cis-3-Chloro-2-propene-1-ol + Hydrochloric acid (R05368, EC 3.8.1.5). Catalysed by haloalkane dehalogenase: CSW64_08225.
- cis-3-Chloro-2-propene-1-ol <=> cis-3-Chloroallyl aldehyde. cis-3-Chloro-2-propene-1-ol + NAD+ <=> cis-3-Chloroallyl aldehyde + NADH + H+ (R05234, EC 1.1.1.1). Catalysed by S-(hydroxymethyl)glutathione dehydrogenase / alcohol dehydrogenase: CSW64_03820, CSW64_06135.
- cis-3-Chloroallyl aldehyde <=> cis-3-Chloroacrylic acid. cis-3-Chloroallyl aldehyde + H2O <=> cis-3-Chloroacrylic acid + 2 H+ (R05238, EC 1.2.1.3). Catalysed by aldehyde dehydrogenase (NAD+): CSW64_17620.
- 1,3,4,6-Tetrachloro-1,4-cyclohexadiene <=> 2,4,5-Trichloro-2,5-cyclohexadiene-1-ol. 1,3,4,6-Tetrachloro-1,4-cyclohexadiene + H2O <=> 2,4,5-Trichloro-2,5-cyclohexadiene-1-ol + Hydrochloric acid (R05369, EC 3.8.1.5). Catalysed by haloalkane dehalogenase: CSW64_08225.
- 2,4,5-Trichloro-2,5-cyclohexadiene-1-ol <=> 2,5-Dichloro-2,5-cyclohexadiene-1,4-diol. 2,4,5-Trichloro-2,5-cyclohexadiene-1-ol + H2O <=> 2,5-Dichloro-2,5-cyclohexadiene-1,4-diol + Hydrochloric acid (R05370, EC 3.8.1.5). Catalysed by haloalkane dehalogenase: CSW64_08225.
- Phenylpropanoate <=> cis-3-(Carboxy-ethyl)-3,5-cyclo-hexadiene-1,2-diol. Phenylpropanoate + Oxygen + NADH + H+ <=> cis-3-(Carboxy-ethyl)-3,5-cyclo-hexadiene-1,2-diol + NAD+ (R06782, EC 1.14.12.19). Catalysed by 3-phenylpropionate/trans-cinnamate dioxygenase ferredoxin reductase component: CSW64_21220.
- cis-2-Chloro-4-carboxymethylenebut-2-en-1,4-olide <=> 2-Chloromaleylacetate. cis-2-Chloro-4-carboxymethylenebut-2-en-1,4-olide + H2O <=> 2-Chloromaleylacetate (R05511, EC 3.1.1.45). Catalysed by carboxymethylenebutenolidase: CSW64_00470, CSW64_00885, CSW64_04830, CSW64_04835, CSW64_06905.
- trans-4-Carboxymethylenebut-2-en-4-olide <=> 2-Maleylacetate. trans-4-Carboxymethylenebut-2-en-4-olide + H2O <=> 2-Maleylacetate (R06838, EC 3.1.1.45). Catalysed by carboxymethylenebutenolidase: CSW64_00470, CSW64_00885, CSW64_04830, CSW64_04835, CSW64_06905.
- Ferulate <=> Feruloyl-CoA. Ferulate + CoA + ATP <=> Feruloyl-CoA + Products of ATP breakdown (R05744, EC 6.2.1.34). Catalysed by trans-feruloyl-CoA synthase: CSW64_04675, CSW64_17590.
- N-Cyclohexylformamide <=> Cyclohexyl isocyanide. N-Cyclohexylformamide <=> Cyclohexyl isocyanide + H2O (R05771, EC 4.2.1.103). Catalysed by cyclohexyl-isocyanide hydratase: CSW64_03465.
- (4S,7R)-4-Isopropenyl-7-methyl-2-oxo-oxepanone <=> (3S)-6-Hydroxy-3-isopropenyl-heptanoate. (4S,7R)-4-Isopropenyl-7-methyl-2-oxo-oxepanone + H2O <=> (3S)-6-Hydroxy-3-isopropenyl-heptanoate (R06392, EC 3.1.1.83). Catalysed by epsilon-lactone hydrolase: CSW64_20015.
- (R)-Limonene <=> Limonene-1,2-epoxide. (R)-Limonene + NADH + Oxygen + H+ <=> Limonene-1,2-epoxide + NAD+ + H2O (R06398, EC 1.14.13.107). Catalysed by limonene 1,2-monooxygenase: CSW64_14700.
- 2,5-Dichloro-carboxymethylenebut-2-en-4-olide <=> 2,5-Dichloro-4-oxohex-2-enedioate. 2,5-Dichloro-carboxymethylenebut-2-en-4-olide + H2O <=> 2,5-Dichloro-4-oxohex-2-enedioate (R06835, EC 3.1.1.45). Catalysed by carboxymethylenebutenolidase: CSW64_00470, CSW64_00885, CSW64_04830, CSW64_04835, CSW64_06905.
- 1-Hydroxymethylnaphthalene <=> 1-Naphthaldehyde. 1-Hydroxymethylnaphthalene + NAD+ <=> 1-Naphthaldehyde + NADH + H+ (R06917, EC 1.1.1.1). Catalysed by S-(hydroxymethyl)glutathione dehydrogenase / alcohol dehydrogenase: CSW64_03820, CSW64_06135.
- (2-Naphthyl)methanol <=> 2-Naphthaldehyde. (2-Naphthyl)methanol + NAD+ <=> 2-Naphthaldehyde + NADH + H+ (R06927, EC 1.1.1.1). Catalysed by S-(hydroxymethyl)glutathione dehydrogenase / alcohol dehydrogenase: CSW64_03820, CSW64_06135.
- 2-Phenylacetamide <=> Phenylacetic acid. 2-Phenylacetamide + H2O <=> Phenylacetic acid + Ammonia (R02540, EC 3.5.1.4). Catalysed by amidase: CSW64_05255, CSW64_07000, CSW64_08915, CSW64_08920, CSW64_12070, CSW64_16500.
- beta-1,2,3,4,5,6-Hexachlorocyclohexane <=> beta-2,3,4,5,6-Pentachlorocyclohexanol. beta-1,2,3,4,5,6-Hexachlorocyclohexane + H2O <=> beta-2,3,4,5,6-Pentachlorocyclohexanol + Hydrochloric acid (R07669, EC 3.8.1.5). Catalysed by haloalkane dehalogenase: CSW64_08225.
- beta-2,3,4,5,6-Pentachlorocyclohexanol <=> beta-2,3,5,6-Tetrachloro-1,4-cyclohexanediol. beta-2,3,4,5,6-Pentachlorocyclohexanol + H2O <=> beta-2,3,5,6-Tetrachloro-1,4-cyclohexanediol + Hydrochloric acid (R07670, EC 3.8.1.5). Catalysed by haloalkane dehalogenase: CSW64_08225.
- Thiobenzamide <=> Thiobenzamide S-oxide. Thiobenzamide + Oxygen + NADPH + H+ <=> Thiobenzamide S-oxide + NADP+ + H2O (R07836, EC 1.14.13.-). Catalysed by monooxygenase: CSW64_19380.
- Thiobenzamide S-oxide <=> Thiobenzamide S,S-dioxide. Thiobenzamide S-oxide + NADPH + H+ + Oxygen <=> Thiobenzamide S,S-dioxide + NADP+ + H2O (R07837, EC 1.14.13.-). Catalysed by monooxygenase: CSW64_19380.
- Benzamide <=> Benzoate. Benzamide + H2O <=> Benzoate + Ammonia (R05590, EC 3.5.1.4). Catalysed by amidase: CSW64_05255, CSW64_07000, CSW64_08915, CSW64_08920, CSW64_12070, CSW64_16500.
- Trinitrotoluene <=> 4-Hydroxylamino-2,6-dinitrotoluene. Trinitrotoluene + 2 NADPH + 2 H+ <=> 4-Hydroxylamino-2,6-dinitrotoluene + 2 NADP+ + H2O (R08014, EC 1.-.-.-). Catalysed by N-ethylmaleimide reductase: CSW64_11030.
- Trinitrotoluene <=> 4-Hydroxylamino-2,6-dinitrotoluene. Trinitrotoluene + 2 NADH + 2 H+ <=> 4-Hydroxylamino-2,6-dinitrotoluene + 2 NAD+ + H2O (R08017, EC 1.-.-.-). Catalysed by N-ethylmaleimide reductase: CSW64_11030.
- Trinitrotoluene <=> 2-Hydroxylamino-4,6-dinitrotoluene. Trinitrotoluene + 2 NADH + 2 H+ <=> 2-Hydroxylamino-4,6-dinitrotoluene + 2 NAD+ + H2O (R08042, EC 1.-.-.-). Catalysed by N-ethylmaleimide reductase: CSW64_11030.
- Links (R)-(+)-Citronellal and Citronellate. (R)-(+)-Citronellal + NAD+ + H2O <=> Citronellate + NADH + H+ (R08087, EC 1.2.1.-). Catalysed by citronellol/citronellal dehydrogenase: CSW64_04730.
- Links (S)-(-)-Citronellal and Citronellate. (S)-(-)-Citronellal + NAD+ + H2O <=> Citronellate + NADH + H+ (R08096, EC 1.2.1.-). Catalysed by citronellol/citronellal dehydrogenase: CSW64_04730.
- 5-Fluoromuconolactone <=> 2-Maleylacetate. 5-Fluoromuconolactone + H2O <=> 2-Maleylacetate + Hydrofluoric acid (R08120, EC 3.1.1.45). Catalysed by carboxymethylenebutenolidase: CSW64_00470, CSW64_00885, CSW64_04830, CSW64_04835, CSW64_06905.
- 3-Fluoro-cis,cis-muconate <=> 4-Fluoromuconolactone (R08116, EC 5.5.1.1). Catalysed by muconate cycloisomerase: CSW64_17465.
- 4-Fluoromuconolactone <=> 2-Maleylacetate. 4-Fluoromuconolactone + H2O <=> 2-Maleylacetate + Hydrofluoric acid (R08121, EC 3.1.1.45). Catalysed by carboxymethylenebutenolidase: CSW64_00470, CSW64_00885, CSW64_04830, CSW64_04835, CSW64_06905.
- 2,3,5-Trichlorodienelactone <=> 2,3,5-Trichloromaleylacetate. 2,3,5-Trichlorodienelactone + H2O <=> 2,3,5-Trichloromaleylacetate (R09136, EC 3.1.1.45). Catalysed by carboxymethylenebutenolidase: CSW64_00470, CSW64_00885, CSW64_04830, CSW64_04835, CSW64_06905.
- 3-Chloro-2-methyldienelactone <=> 3-Chloro-2-methylmaleylacetate. 3-Chloro-2-methyldienelactone + H2O <=> 3-Chloro-2-methylmaleylacetate (R09220, EC 3.1.1.45). Catalysed by carboxymethylenebutenolidase: CSW64_00470, CSW64_00885, CSW64_04830, CSW64_04835, CSW64_06905.
- 2-Chloro-5-methyl-cis-dienelactone <=> 2-Chloro-5-methylmaleylacetate. 2-Chloro-5-methyl-cis-dienelactone + H2O <=> 2-Chloro-5-methylmaleylacetate (R09222, EC 3.1.1.45). Catalysed by carboxymethylenebutenolidase: CSW64_00470, CSW64_00885, CSW64_04830, CSW64_04835, CSW64_06905.
- (S)-Limonene <=> (4S)-Limonene-1,2-epoxide. (S)-Limonene + NADH + H+ + Oxygen <=> (4S)-Limonene-1,2-epoxide + NAD+ + H2O (R09385, EC 1.14.13.107). Catalysed by limonene 1,2-monooxygenase: CSW64_14700.
- (S)-Limonene <=> (4S)-Limonene-1,2-epoxide. (S)-Limonene + NADPH + Oxygen + H+ <=> (4S)-Limonene-1,2-epoxide + NADP+ + H2O (R09389, EC 1.14.13.107). Catalysed by limonene 1,2-monooxygenase: CSW64_14700.
- (R)-Limonene <=> Limonene-1,2-epoxide. (R)-Limonene + NADPH + Oxygen + H+ <=> Limonene-1,2-epoxide + NADP+ + H2O (R09393, EC 1.14.13.107). Catalysed by limonene 1,2-monooxygenase: CSW64_14700.
- D-erythro-3-Hydroxyaspartate <=> Glyoxylate + Glycine. D-erythro-3-Hydroxyaspartate <=> Glycine + Glyoxylate (R09718, EC 4.1.3.41). Catalysed by 3-hydroxy-D-aspartate aldolase: CSW64_00160.
- Links beta-Citronellol and (R)-(+)-Citronellal. beta-Citronellol + NAD+ <=> (R)-(+)-Citronellal + NADH + H+ (R10125, EC 1.1.1.-). Catalysed by citronellol/citronellal dehydrogenase: CSW64_04730.
- Links (-)-Citronellol and (S)-(-)-Citronellal. (-)-Citronellol + NAD+ <=> (S)-(-)-Citronellal + NADH + H+ (R10126, EC 1.1.1.-). Catalysed by citronellol/citronellal dehydrogenase: CSW64_04730.

Other genes on the map:
- CSW64_21225: 2Fe-2S ferredoxin [K04755]

Modules complete in this genome:
- Pentose phosphate pathway, non-oxidative phase, fructose-6P => ribose-5P (M00007)
- Entner-Doudoroff pathway, glucose-6P => glyceraldehyde-3P + pyruvate (M00008)
- CAM (Crassulacean acid metabolism), dark (M00168)
- CAM (Crassulacean acid metabolism), light (M00169)
